ubiquinol-8 biosynthesis (eukaryotic) in Candidatus Kerfeldbacteria bacterium RIFCSPHIGHO2_12_FULL_48_17
Subsystem of 1798542.0 (lanl/friendlyNets), a genome-scale metabolic model of Candidatus Kerfeldbacteria bacterium RIFCSPHIGHO2_12_FULL_48_17. It holds 3 reactions.
The model file names no subsystems; reactions are grouped by the subsystem or pathway that their identifiers have in BiGG, VMH, KEGG or MetaCyc, so a group may be only a fragment of its pathway.

1. RXN-9277, EC 1.14.13.-
   NADPH + O2 + H+ + 3-Octaprenyl-4-hydroxybenzoate → 3,4-dihydroxy-5-all-trans-octaprenylbenzoate + H2O + NADP  (cytosol)

2. 3-octaprenyl-4,5-dihydroxybenzoate methyltransferase, EC 2.1.1.114
   S-Adenosyl-L-methionine + 3,4-dihydroxy-5-all-trans-octaprenylbenzoate → S-Adenosyl-homocysteine + H+ + 3-(3,7,11,15,19,23-octamethyltetracosa-2,6,10,14,18,22-hexaenyl) -4-hydroxy-5-methoxy-benzoic acid  (cytosol)

3. RXN-9283, EC 4.1.1.-
   3-(3,7,11,15,19,23-octamethyltetracosa-2,6,10,14,18,22-hexaenyl) -4-hydroxy-5-methoxy-benzoic acid + H+ → CO2 + 2-Octaprenyl-6-methoxyphenol  (cytosol)